Carbohydrates and related molecules in an organism or community that the file does not name
Subsystem of 892 (emmaatlls/git_repository_emma), a genome-scale metabolic model of an organism or community that the file does not name. It holds 15 reactions and 10 genes.
The model file names no subsystems; reactions are grouped by the subsystem or pathway that their identifiers have in BiGG, VMH, KEGG or MetaCyc, so a group may be only a fragment of its pathway.

1. Aldehyde dehydrogenase  propanal  NAD
   H2O + Nicotinamide adenine dinucleotide + Propanal => 2 H+ + Nicotinamide adenine dinucleotide - reduced + Propionate (n-C3:0)  (cytosol)
   Genes: OIDAAP_03814
   MetaNetX MNXR95751

2. Aldehyde dehydrogenase  aminoacetaldehyde  NAD
   Aminoacetaldehyde C2H5NO + H2O + Nicotinamide adenine dinucleotide => Glycine + 2 H+ + Nicotinamide adenine dinucleotide - reduced  (cytosol)
   Genes: OIDAAP_03814
   MetaNetX MNXR95752

3. Aldehyde dehydrogenase  methylmalonate semialdehyde  NAD
   H2O + S Methylmalonate semialdehyde + Nicotinamide adenine dinucleotide => 2 H+ + Methylmalonate + Nicotinamide adenine dinucleotide - reduced  (cytosol)
   Genes: OIDAAP_03814
   MetaNetX MNXR95756

4. Aldehyde dehydrogenase  pentanal  NAD, EC 1.2.1.19, 1.2.1.24, 1.2.1.3
   H2O + Nicotinamide adenine dinucleotide + Pentanal => 2 H+ + Nicotinamide adenine dinucleotide - reduced + Pentanoate  (cytosol)
   Genes: OIDAAP_03814
   MetaNetX MNXR95757

5. Aldehyde dehydrogenase  hexanal  NAD, EC 1.2.1.3, 1.2.1.36, 1.2.1.48, 1.2.1.5
   H2O + Hexanal + Nicotinamide adenine dinucleotide => 2 H+ + Hexanoate (n-C6:0) + Nicotinamide adenine dinucleotide - reduced  (cytosol)
   Genes: OIDAAP_03814
   MetaNetX MNXR95758

6. Arabinose reductase, EC 1.1.1.2, 1.1.1.21
   L-Arabinose + H+ + Nicotinamide adenine dinucleotide phosphate - reduced <=> L Arabinitol + Nicotinamide adenine dinucleotide phosphate  (cytosol)
   Genes: OIDAAP_04510
   MetaNetX MNXR95911

7. FORAMD, EC 3.5.1.49
   Formamide + H2O => Formate + Ammonium  (cytosol)
   Genes: OIDAAP_01553
   Rhea 21948, 21949; KEGG R00524; MetaNetX MNXR99615

8. Glucarate dehydratase, EC 4.2.1.40
   D-Glucarate => 5 Dehydro 4 deoxy D glucarate + H2O  (cytosol)
   Genes: OIDAAP_04326
   Rhea 14573, 14574; KEGG R02752; MetaNetX MNXR100220

9. 5 dehydro 4 deoxyglucarate aldolase, EC 4.1.2.20
   5 Dehydro 4 deoxy D glucarate => 2 Hydroxy 3 oxopropanoate + Pyruvate  (cytosol)
   Rhea 27726, 27727; KEGG R02754; MetaNetX MNXR100219

10. 2 hydroxy 3 oxopropionate reductase  NAD, EC 1.1.1.60
   (R)-Glycerate + Nicotinamide adenine dinucleotide <=> 2 Hydroxy 3 oxopropanoate + H+ + Nicotinamide adenine dinucleotide - reduced  (cytosol)
   Genes: OIDAAP_02030
   Rhea 18845, 18846; KEGG R01745; MetaNetX MNXR100682

11. Inositol catabolic reactions  lumped
   2-Inosose + ATP => ADP + Dihydroxyacetone phosphate + 2 H+ + Malonate semialdehyde  (cytosol)
   Genes: OIDAAP_03526 and OIDAAP_03527 and OIDAAP_03528
   MetaNetX MNXR100843

12. Methyl cis aconitase
   2-Methylcitrate <=> Methylisocitrate  (cytosol)
   MetaNetX MNXR95385

13. Maltodextrin glucosidase  dextrin
   Dextrin + 2 H2O => 2 D-Glucose  (cytosol)
   Genes: OIDAAP_00371
   MetaNetX MNXR101624

14. D sorbitol dehydrogenase, EC 1.1.99.21
   Flavin adenine dinucleotide oxidized + D-Sorbitol + 2 H+ <=> Flavin adenine dinucleotide reduced + L Sorbose C6H12O6  (cytosol)
   KEGG R02925; MetaNetX MNXR104476

15. Tartrate decarboxylase, EC 4.1.1.73
   H+ + L-tartrate => CO2 + (R)-Glycerate  (cytosol)
   Genes: OIDAAP_01364
   Rhea 13317, 13318; KEGG R01751; MetaNetX MNXR104719

Genes: OIDAAP_03814, OIDAAP_04510, OIDAAP_01553, OIDAAP_04326, OIDAAP_02030, OIDAAP_03526, OIDAAP_03527, OIDAAP_03528, OIDAAP_00371, OIDAAP_01364